Citric Acid Cycle in Streptomyces coelicolor A3(2)
Subsystem of modelS_change4_glutamate_glutamine_130917_rev_GLUDxi_GLUDyi (tjasakumelj/gem_sco), a genome-scale metabolic model of Streptomyces coelicolor A3(2). It holds 9 reactions and 20 genes.
The model file names no subsystems; reactions are grouped by the subsystem or pathway that their identifiers have in BiGG, VMH, KEGG or MetaCyc, so a group may be only a fragment of its pathway.

- H2O + Fumarate <-> L-Malate in the cytoplasm. fumarase (EC 4.2.1.2), encoded by SCO5042 or SCO5044.
- NAD+ + L-Malate <-> H+ + NADH + Oxaloacetate in the cytoplasm. malate dehydrogenase (EC 1.1.1.299, 1.1.1.37), encoded by SCO4827.
- H2O + Acetyl-CoA + Oxaloacetate -> CoA + H+ + Citrate in the cytoplasm. citrate synthase (EC 2.3.3.1, 2.3.3.16, 2.3.3.3), encoded by SCO2736 or SCO4388 or SCO5832.
- Citrate <-> H2O + cis-Aconitate in the cytoplasm. aconitase (half-reaction A, Citrate hydro-lyase) (EC 4.2.1.3), encoded by SCO5999.
- H2O + cis-Aconitate <-> Isocitrate in the cytoplasm. aconitase (half-reaction B, Isocitrate hydro-lyase) (EC 4.2.1.3), encoded by SCO5999.
- NADP+ + Isocitrate <-> NADPH + CO2 + 2-Oxoglutarate in the cytoplasm. isocitrate dehydrogenase (NADP) (EC 1.1.1.42), encoded by SCO7000.
- CoA + NAD+ + 2-Oxoglutarate -> NADH + CO2 + Succinyl-CoA in the cytoplasm. 2-Oxogluterate dehydrogenase (EC 1.2.1.52, 1.2.4.2, 1.8.1.4), encoded by SCO5281 and (SCO2181 or SCO7123) and (SCO0884 or SCO2180 or SCO4919).
- CoA + ATP + Succinate <-> Succinyl-CoA + ADP + Phosphate in the cytoplasm. succinyl-CoA synthetase (ADP-forming) (EC 6.2.1.5), encoded by (SCO4808 and SCO4809) or (SCO6585 and SCO6586).
- Citrate -> Oxaloacetate + Acetate in the cytoplasm. Citrate lyase (EC 4.1.3.6), encoded by SCO2033 or SCO6471.

Genes: SCO5999, SCO5281, SCO2181, SCO7123, SCO0884, SCO2180, SCO4919, SCO2033, SCO6471, SCO2736, SCO4388, SCO5832, SCO5042, SCO5044, SCO7000, SCO4827, SCO4808, SCO4809, SCO6585, SCO6586